Reactions with no subsystem in an organism or community that the file does not name (part 13 of 43)
Subsystem of Generated from BioCyc Pathway/Genome Database (bernardnguyen/RetSynth), a genome-scale metabolic model of an organism or community that the file does not name. It holds 8972 reactions and 2146 genes.

2654. RXN-8590, EC 4.2.3.-
   (2E,6E)-farnesyl diphosphate => (+)-beta-cadinene + diphosphate  (CCO-CYTOSOL)

2655. (13E)-8alpha-hydroxylabd-13-en-15-yl-diphosphate diphosphate-lyase (cis-abienol forming), EC 4.2.3.140
   copal-8-ol-diphosphate => cis-abienol + diphosphate  (CCO-CYTOSOL)

2656. RXN-4286, EC 5.3.3.-
   4alpha-methyl-cholesta-8-enol <=> 4alpha-methyl-5alpha-cholest-7-en-3beta-ol  (CCO-CYTOSOL)

2657. 1.1.1.270-RXN
   4alpha-methyl-5alpha-cholest-7-en-3beta-ol + NADP+ <=> 4alpha-methyl-5alpha-cholest-7-en-3-one + NADPH + H+  (CCO-CYTOSOL)
   Genes: HS05604

2658. 1.1.1.170-RXN-CPD-5846/NAD//4-ALPHA-METHYL-5-ALPHA-CHOLEST-7-EN-3-ON/CARBON-DIOXIDE/NADH.75.
   3beta-hydroxy-4beta-methyl-5alpha-cholest-7-ene-4alpha-carboxylate + NAD+ <=> 4alpha-methyl-5alpha-cholest-7-en-3-one + CO2 + NADH  (CCO-CYTOSOL)
   Genes: HS07423

2659. 1.1.1.170-RXN-CPD-5846/NADP//4-ALPHA-METHYL-5-ALPHA-CHOLEST-7-EN-3-ON/CARBON-DIOXIDE/NADPH.77.
   3beta-hydroxy-4beta-methyl-5alpha-cholest-7-ene-4alpha-carboxylate + NADP+ <=> 4alpha-methyl-5alpha-cholest-7-en-3-one + CO2 + NADPH  (CCO-CYTOSOL)
   Genes: HS07423

2660. (2E,6E)-farnesyl-diphosphate diphosphate-lyase (bicyclogermacrene-forming), EC 4.2.3.100
   (2E,6E)-farnesyl diphosphate => bicyclogermacrene + diphosphate  (CCO-CYTOSOL)

2661. RXN-17944, EC 1.10.3.-
   2 2,6-dimethoxyphenol + oxygen <=> 3,3',5,5'-tetramethoxydiphenoquinone + 2 H2O  (CCO-CYTOSOL)
   Genes: b0123

2662. 3.2.1.130-RXN
   a GlcMan9(GlcNAc)2-glycoprotein + H2O => a Man8(GlcNAc)2-glycoprotein + D-glucosyl-alpha(1->3)- mannose  (CCO-CYTOSOL)

2663. RXN-15086, EC 2.7.1.205
   an [HPr protein]-Npi-phospho-L-histidine [CCO-IN] + D-cellobiose [CCO-OUT] => D-cellobiose 6'-phosphate [CCO-IN] + an [HPr]-L-histidine [CCO-IN]

2664. RXN-15086-Hpr-pi-phospho-L-histidines/CPD-15975//CPD-15978/Hpr-Histidine.63., EC 2.7.1.205
   an [HPr protein]-Npi-phospho-L-histidine [CCO-IN] + D-cellobiose [CCO-OUT] => D-cellobiose 6'-phosphate [CCO-IN] + an [HPr]-L-histidine [CCO-IN]

2665. RXN-15086-Hpr-pi-phospho-L-histidines/CPD-15975//CPD-507/Hpr-Histidine.61., EC 2.7.1.205
   an [HPr protein]-Npi-phospho-L-histidine [CCO-IN] + D-cellobiose [CCO-OUT] => beta-D-cellobiose 6'-phosphate [CCO-IN] + an [HPr]-L-histidine [CCO-IN]

2666. RXN-15086-Hpr-pi-phospho-L-histidines/CPD-15975//CPD-16157/Hpr-Histidine.63., EC 2.7.1.205
   an [HPr protein]-Npi-phospho-L-histidine [CCO-IN] + D-cellobiose [CCO-OUT] => alpha-D-cellobiose 6'-phosphate [CCO-IN] + an [HPr]-L-histidine [CCO-IN]

2667. RXN-15086-Hpr-pi-phospho-L-histidines/CPD-15976//CPD-15978/Hpr-Histidine.63., EC 2.7.1.205
   an [HPr protein]-Npi-phospho-L-histidine [CCO-IN] + alpha-D-cellobiose [CCO-OUT] => D-cellobiose 6'-phosphate [CCO-IN] + an [HPr]-L-histidine [CCO-IN]

2668. RXN-15086-Hpr-pi-phospho-L-histidines/CPD-15976//CPD-507/Hpr-Histidine.61., EC 2.7.1.205
   an [HPr protein]-Npi-phospho-L-histidine [CCO-IN] + alpha-D-cellobiose [CCO-OUT] => beta-D-cellobiose 6'-phosphate [CCO-IN] + an [HPr]-L-histidine [CCO-IN]

2669. RXN-15086-Hpr-pi-phospho-L-histidines/CPD-15976//CPD-16157/Hpr-Histidine.63., EC 2.7.1.205
   an [HPr protein]-Npi-phospho-L-histidine [CCO-IN] + alpha-D-cellobiose [CCO-OUT] => alpha-D-cellobiose 6'-phosphate [CCO-IN] + an [HPr]-L-histidine [CCO-IN]

2670. RXN-15086-Hpr-pi-phospho-L-histidines/CELLOBIOSE//CPD-15978/Hpr-Histidine.64., EC 2.7.1.205
   an [HPr protein]-Npi-phospho-L-histidine [CCO-IN] + beta-D-cellobiose [CCO-OUT] => D-cellobiose 6'-phosphate [CCO-IN] + an [HPr]-L-histidine [CCO-IN]

2671. RXN-15086-Hpr-pi-phospho-L-histidines/CELLOBIOSE//CPD-507/Hpr-Histidine.62., EC 2.7.1.205
   an [HPr protein]-Npi-phospho-L-histidine [CCO-IN] + beta-D-cellobiose [CCO-OUT] => beta-D-cellobiose 6'-phosphate [CCO-IN] + an [HPr]-L-histidine [CCO-IN]

2672. RXN-15086-Hpr-pi-phospho-L-histidines/CELLOBIOSE//CPD-16157/Hpr-Histidine.64., EC 2.7.1.205
   an [HPr protein]-Npi-phospho-L-histidine [CCO-IN] + beta-D-cellobiose [CCO-OUT] => alpha-D-cellobiose 6'-phosphate [CCO-IN] + an [HPr]-L-histidine [CCO-IN]

2673. RXN-12304, EC 2.7.1.-
   (2E,6E)-farnesol + ATP <=> H+ + (2E,6E)-farnesyl phosphate + ADP  (CCO-CYTOSOL)
   Genes: AT5G58560

2674. Heme-ABC transport, EC 3.6.3.41
   ferroheme b [CCO-CYTOSOL] + ATP [CCO-CYTOSOL] + H2O [CCO-CYTOSOL] => ferroheme b [CCO-PERI-BAC] + phosphate [CCO-CYTOSOL] + ADP [CCO-CYTOSOL] + H+ [CCO-CYTOSOL]
   Genes: b2197 and b2198 and b2200 and b2201 and b2199

2675. 3.6.3.41-RXN-PROTOHEME/ATP/WATER//PROTOHEME/ADP/Pi/PROTON.45.
   ferroheme b [CCO-CYTOSOL] + ATP [CCO-CYTOSOL] + H2O [CCO-CYTOSOL] <=> ferroheme b [CCO-PERI-BAC] + ADP [CCO-CYTOSOL] + phosphate [CCO-CYTOSOL] + H+ [CCO-CYTOSOL]

2676. RXN-8607, EC 4.2.3.-
   (2E,6E)-farnesyl diphosphate => rotundene + diphosphate  (CCO-CYTOSOL)

2677. nucleoside-triphosphatase (dGTP)
   dGTP + H2O => dGDP + phosphate + H+  (CCO-CYTOSOL)
   Genes: (BSU30630) or (G-15522) or (HS06064) or (aq_1292)

2678. PGP phosphatase, EC 3.1.3.27
   phosphatidylglycerophosphate (1-octadecenoyl(9Z), 2-palmitoyl) + H2O => 1-oleoyl-2-palmitoyl-phosphatidylglycerol + phosphate  (CCO-CYTOSOL)
   Genes: () or (SAOUHSC_01423) or (b1278) or (b2560) or (b0418)

2679. (3S)-2,3-epoxy-2,3-dihydrosqualene mutase (cyclizing, tirucalla-7,24-dien-3beta-ol-forming), EC 5.4.99.56
   (3S)-2,3-epoxy-2,3-dihydrosqualene => tirucalla-7,24-diene-3beta-ol  (CCO-CYTOSOL)
   Genes: AT5G36150

2680. TRANS-RXN0-226.cp
   H+ [CCO-PERI-BAC] + GlcNAc-1,6-anhMurNAc-L-Ala-gamma-D-Glu-DAP-D-Ala [CCO-PERI-BAC] => H+ [CCO-CYTOSOL] + GlcNAc-1,6-anhMurNAc-L-Ala-gamma-D-Glu-DAP-D-Ala [CCO-CYTOSOL]
   Genes: b0433

2681. 23S rRNA pseudouridine2605 synthase, EC 5.4.99.22
   uridine2605 in 23S rRNA => a pseudouridine2605 in 23S rRNA  (CCO-CYTOSOL)
   Genes: b1269

2682. 1.3.99.5-RXN-CPD-342/NADP//ANDROST4ENE/NADPH/PROTON.39., EC 1.3.1.22
   5alpha-androstane-3,17-dione + NADP+ <=> androst-4-ene-3,17-dione + NADPH + H+  (CCO-CYTOSOL)
   Genes: (HS07261) or (HS00619)

2683. 5beta-androstane-3,17-dione:NADP+ 4,5-oxidoreductase, EC 1.3.1.-
   5-beta-androstane-3,17-dione + NADP+ <=> androst-4-ene-3,17-dione + NADPH + H+  (CCO-CYTOSOL)
   Genes: AT4G24220

2684. Testosterone:NAD+ oxidoreductase, EC 1.1.1.239
   testosterone + NAD+ <=> androst-4-ene-3,17-dione + NADH + H+  (CCO-CYTOSOL)
   Genes: (HS03054) or (G-14742)

2685. androst-4-en-3,17-dione 9alpha hydroxylase, EC 1.14.13.-
   androst-4-ene-3,17-dione + oxygen + NADH + H+ => 9alpha-hydroxy-androst-4-en-3,17-dione + NAD+ + H2O  (CCO-CYTOSOL)
   Genes: G-14741 and G-14740

2686. rxn11739, EC 1.14.13.54
   androst-4-ene-3,17-dione + NADPH + H+ + oxygen => testololactone + NADP+ + H2O  (CCO-CYTOSOL)

2687. Testololactone lactonohydrolase, EC 3.1.1.37
   H2O + testololactone => H+ + testolate  (CCO-CYTOSOL)

2688. ACH1-RXN.ce
   choline [CCO-EXTRACELLULAR] + Na+ [CCO-EXTRACELLULAR] => choline [CCO-CYTOSOL] + Na+ [CCO-CYTOSOL]

2689. 3.2.1.21-RXN[CCO-CYTOSOL]-Beta-D-glucosides/WATER//Non-Glucosylated-Glucose-Acceptors/ALPHA-GLUCOSE.87.
   a beta-D glucoside + H2O => a non glucosylated D-glucose acceptor + alpha-D-glucopyranose  (CCO-CYTOSOL)
   Genes: (G-12761) or (G-12762)

2690. 3.2.1.21-RXN[CCO-PERI-BAC]-Beta-D-glucosides/WATER//Non-Glucosylated-Glucose-Acceptors/ALPHA-GLUCOSE.88.
   a beta-D glucoside + H2O => a non glucosylated D-glucose acceptor + alpha-D-glucopyranose  (CCO-PERI-BAC)
   Genes: b2132

2691. TRANS-RXN0-574-ALPHA-GLUCOSE//ALPHA-GLUCOSE.29.
   alpha-D-glucopyranose [CCO-PERI-BAC] => alpha-D-glucopyranose [CCO-CYTOSOL]
   Genes: b1621

2692. TRANS-RXN0-574-ALPHA-GLUCOSE//Glucopyranose.29.
   alpha-D-glucopyranose [CCO-PERI-BAC] => D-glucopyranose [CCO-CYTOSOL]
   Genes: b1621

2693. TRANS-RXN-320-ALPHA-GLUCOSE/ATP/WATER//ALPHA-GLUCOSE/ADP/Pi/PROTON.53., EC 3.6.3.17
   alpha-D-glucopyranose [CCO-PERI-BAC] + ATP [CCO-CYTOSOL] + H2O [CCO-CYTOSOL] => alpha-D-glucopyranose [CCO-CYTOSOL] + ADP [CCO-CYTOSOL] + phosphate [CCO-CYTOSOL] + H+ [CCO-CYTOSOL]

2694. TRANS-RXN-320-ALPHA-GLUCOSE/ATP/WATER//GLC/ADP/Pi/PROTON.43., EC 3.6.3.17
   alpha-D-glucopyranose [CCO-PERI-BAC] + ATP [CCO-CYTOSOL] + H2O [CCO-CYTOSOL] => beta-D-glucopyranose [CCO-CYTOSOL] + ADP [CCO-CYTOSOL] + phosphate [CCO-CYTOSOL] + H+ [CCO-CYTOSOL]

2695. TRANS-RXN-320-ALPHA-GLUCOSE/ATP/WATER//Glucopyranose/ADP/Pi/PROTON.53., EC 3.6.3.17
   alpha-D-glucopyranose [CCO-PERI-BAC] + ATP [CCO-CYTOSOL] + H2O [CCO-CYTOSOL] => D-glucopyranose [CCO-CYTOSOL] + ADP [CCO-CYTOSOL] + phosphate [CCO-CYTOSOL] + H+ [CCO-CYTOSOL]

2696. TRANS-RXN-157-Hpr-pi-phospho-L-histidines/ALPHA-GLUCOSE//D-glucopyranose-6-phosphate/Hpr-Histidine.85., EC 2.7.1.199
   an [HPr protein]-Npi-phospho-L-histidine [CCO-CYTOSOL] + alpha-D-glucopyranose [CCO-PERI-BAC] => D-glucopyranose 6-phosphate [CCO-CYTOSOL] + an [HPr]-L-histidine [CCO-CYTOSOL]
   Genes: (b1819 and b1818 and b1817) or (b3722) or (b1101 and b2417)

2697. TRANS-RXN-157-Hpr-pi-phospho-L-histidines/ALPHA-GLUCOSE//GLC-6-P/Hpr-Histidine.65., EC 2.7.1.199
   an [HPr protein]-Npi-phospho-L-histidine [CCO-CYTOSOL] + alpha-D-glucopyranose [CCO-PERI-BAC] => beta-D-glucose 6-phosphate [CCO-CYTOSOL] + an [HPr]-L-histidine [CCO-CYTOSOL]
   Genes: (b1819 and b1818 and b1817) or (b3722) or (b1101 and b2417)

2698. TRANS-RXN-157-Hpr-pi-phospho-L-histidines/ALPHA-GLUCOSE//ALPHA-GLC-6-P/Hpr-Histidine.71., EC 2.7.1.199
   an [HPr protein]-Npi-phospho-L-histidine [CCO-CYTOSOL] + alpha-D-glucopyranose [CCO-PERI-BAC] => alpha-D-glucose 6-phosphate [CCO-CYTOSOL] + an [HPr]-L-histidine [CCO-CYTOSOL]
   Genes: (b1819 and b1818 and b1817) or (b3722) or (b1101 and b2417)

2699. RXN-15083-Hpr-pi-phospho-L-histidines/ALPHA-GLUCOSE//CPD-9755/Hpr-Histidine.66., EC 2.7.1.199
   an [HPr protein]-Npi-phospho-L-histidine [CCO-CYTOSOL] + alpha-D-glucopyranose [CCO-PERI-BAC] => aldehydo-D-glucose 6-phosphate [CCO-CYTOSOL] + an [HPr]-L-histidine [CCO-CYTOSOL]

2700. RXN-15083-Hpr-pi-phospho-L-histidines/ALPHA-GLUCOSE//GLC-6-P/Hpr-Histidine.65., EC 2.7.1.199
   an [HPr protein]-Npi-phospho-L-histidine [CCO-CYTOSOL] + alpha-D-glucopyranose [CCO-PERI-BAC] => beta-D-glucose 6-phosphate [CCO-CYTOSOL] + an [HPr]-L-histidine [CCO-CYTOSOL]

2701. RXN-15083-Hpr-pi-phospho-L-histidines/ALPHA-GLUCOSE//ALPHA-GLC-6-P/Hpr-Histidine.71., EC 2.7.1.199
   an [HPr protein]-Npi-phospho-L-histidine [CCO-CYTOSOL] + alpha-D-glucopyranose [CCO-PERI-BAC] => alpha-D-glucose 6-phosphate [CCO-CYTOSOL] + an [HPr]-L-histidine [CCO-CYTOSOL]

2702. 3.2.1.21-RXN[CCO-CYTOSOL]-Beta-D-glucosides/WATER//Non-Glucosylated-Glucose-Acceptors/GLC.77.
   a beta-D glucoside + H2O => a non glucosylated D-glucose acceptor + beta-D-glucopyranose  (CCO-CYTOSOL)
   Genes: (G-12761) or (G-12762)

2703. 3.2.1.21-RXN[CCO-PERI-BAC]-Beta-D-glucosides/WATER//Non-Glucosylated-Glucose-Acceptors/GLC.78.
   a beta-D glucoside + H2O => a non glucosylated D-glucose acceptor + beta-D-glucopyranose  (CCO-PERI-BAC)
   Genes: b2132

2704. TRANS-RXN0-574-GLC//GLC.9.
   beta-D-glucopyranose [CCO-PERI-BAC] => beta-D-glucopyranose [CCO-CYTOSOL]
   Genes: b1621

2705. TRANS-RXN0-574-GLC//Glucopyranose.19.
   beta-D-glucopyranose [CCO-PERI-BAC] => D-glucopyranose [CCO-CYTOSOL]
   Genes: b1621

2706. TRANS-RXN-320-GLC/ATP/WATER//ALPHA-GLUCOSE/ADP/Pi/PROTON.43., EC 3.6.3.17
   beta-D-glucopyranose [CCO-PERI-BAC] + ATP [CCO-CYTOSOL] + H2O [CCO-CYTOSOL] => alpha-D-glucopyranose [CCO-CYTOSOL] + ADP [CCO-CYTOSOL] + phosphate [CCO-CYTOSOL] + H+ [CCO-CYTOSOL]

2707. TRANS-RXN-320-GLC/ATP/WATER//GLC/ADP/Pi/PROTON.33., EC 3.6.3.17
   beta-D-glucopyranose [CCO-PERI-BAC] + ATP [CCO-CYTOSOL] + H2O [CCO-CYTOSOL] => beta-D-glucopyranose [CCO-CYTOSOL] + ADP [CCO-CYTOSOL] + phosphate [CCO-CYTOSOL] + H+ [CCO-CYTOSOL]

2708. TRANS-RXN-320-GLC/ATP/WATER//Glucopyranose/ADP/Pi/PROTON.43., EC 3.6.3.17
   beta-D-glucopyranose [CCO-PERI-BAC] + ATP [CCO-CYTOSOL] + H2O [CCO-CYTOSOL] => D-glucopyranose [CCO-CYTOSOL] + ADP [CCO-CYTOSOL] + phosphate [CCO-CYTOSOL] + H+ [CCO-CYTOSOL]

2709. TRANS-RXN-157-Hpr-pi-phospho-L-histidines/GLC//D-glucopyranose-6-phosphate/Hpr-Histidine.75., EC 2.7.1.199
   an [HPr protein]-Npi-phospho-L-histidine [CCO-CYTOSOL] + beta-D-glucopyranose [CCO-PERI-BAC] => D-glucopyranose 6-phosphate [CCO-CYTOSOL] + an [HPr]-L-histidine [CCO-CYTOSOL]
   Genes: (b1819 and b1818 and b1817) or (b3722) or (b1101 and b2417)

2710. TRANS-RXN-157-Hpr-pi-phospho-L-histidines/GLC//GLC-6-P/Hpr-Histidine.55., EC 2.7.1.199
   an [HPr protein]-Npi-phospho-L-histidine [CCO-CYTOSOL] + beta-D-glucopyranose [CCO-PERI-BAC] => beta-D-glucose 6-phosphate [CCO-CYTOSOL] + an [HPr]-L-histidine [CCO-CYTOSOL]
   Genes: (b1819 and b1818 and b1817) or (b3722) or (b1101 and b2417)

2711. TRANS-RXN-157-Hpr-pi-phospho-L-histidines/GLC//ALPHA-GLC-6-P/Hpr-Histidine.61., EC 2.7.1.199
   an [HPr protein]-Npi-phospho-L-histidine [CCO-CYTOSOL] + beta-D-glucopyranose [CCO-PERI-BAC] => alpha-D-glucose 6-phosphate [CCO-CYTOSOL] + an [HPr]-L-histidine [CCO-CYTOSOL]
   Genes: (b1819 and b1818 and b1817) or (b3722) or (b1101 and b2417)

2712. RXN-15083-Hpr-pi-phospho-L-histidines/GLC//CPD-9755/Hpr-Histidine.56., EC 2.7.1.199
   an [HPr protein]-Npi-phospho-L-histidine [CCO-CYTOSOL] + beta-D-glucopyranose [CCO-PERI-BAC] => aldehydo-D-glucose 6-phosphate [CCO-CYTOSOL] + an [HPr]-L-histidine [CCO-CYTOSOL]

2713. RXN-15083-Hpr-pi-phospho-L-histidines/GLC//GLC-6-P/Hpr-Histidine.55., EC 2.7.1.199
   an [HPr protein]-Npi-phospho-L-histidine [CCO-CYTOSOL] + beta-D-glucopyranose [CCO-PERI-BAC] => beta-D-glucose 6-phosphate [CCO-CYTOSOL] + an [HPr]-L-histidine [CCO-CYTOSOL]

2714. RXN-15083-Hpr-pi-phospho-L-histidines/GLC//ALPHA-GLC-6-P/Hpr-Histidine.61., EC 2.7.1.199
   an [HPr protein]-Npi-phospho-L-histidine [CCO-CYTOSOL] + beta-D-glucopyranose [CCO-PERI-BAC] => alpha-D-glucose 6-phosphate [CCO-CYTOSOL] + an [HPr]-L-histidine [CCO-CYTOSOL]

2715. 3.2.1.21-RXN[CCO-CYTOSOL]-Beta-D-glucosides/WATER//Non-Glucosylated-Glucose-Acceptors/Glucopyranose.87.
   a beta-D glucoside + H2O => a non glucosylated D-glucose acceptor + D-glucopyranose  (CCO-CYTOSOL)
   Genes: (G-12761) or (G-12762)

2716. 3.2.1.21-RXN[CCO-PERI-BAC]-Beta-D-glucosides/WATER//Non-Glucosylated-Glucose-Acceptors/Glucopyranose.88.
   a beta-D glucoside + H2O => a non glucosylated D-glucose acceptor + D-glucopyranose  (CCO-PERI-BAC)
   Genes: b2132

2717. glucose transport via diffusion (extracellular to periplasm)
   D-glucopyranose [CCO-PERI-BAC] => D-glucopyranose [CCO-CYTOSOL]
   Genes: b1621

2718. TRANS-RXN0-574-Glucopyranose//ALPHA-GLUCOSE.29.
   D-glucopyranose [CCO-PERI-BAC] => alpha-D-glucopyranose [CCO-CYTOSOL]
   Genes: b1621

2719. TRANS-RXN0-574-Glucopyranose//GLC.19.
   D-glucopyranose [CCO-PERI-BAC] => beta-D-glucopyranose [CCO-CYTOSOL]
   Genes: b1621

2720. TRANS-RXN0-574-Glucopyranose//Glucopyranose.29.
   D-glucopyranose [CCO-PERI-BAC] => D-glucopyranose [CCO-CYTOSOL]
   Genes: b1621

2721. D-Glucose-ABC transport, EC 3.6.3.17
   D-glucopyranose [CCO-PERI-BAC] + ATP [CCO-CYTOSOL] + H2O [CCO-CYTOSOL] => D-glucopyranose [CCO-CYTOSOL] + ADP [CCO-CYTOSOL] + phosphate [CCO-CYTOSOL] + H+ [CCO-CYTOSOL]

2722. TRANS-RXN-320-Glucopyranose/ATP/WATER//ALPHA-GLUCOSE/ADP/Pi/PROTON.53., EC 3.6.3.17
   D-glucopyranose [CCO-PERI-BAC] + ATP [CCO-CYTOSOL] + H2O [CCO-CYTOSOL] => alpha-D-glucopyranose [CCO-CYTOSOL] + ADP [CCO-CYTOSOL] + phosphate [CCO-CYTOSOL] + H+ [CCO-CYTOSOL]

2723. TRANS-RXN-320-Glucopyranose/ATP/WATER//GLC/ADP/Pi/PROTON.43., EC 3.6.3.17
   D-glucopyranose [CCO-PERI-BAC] + ATP [CCO-CYTOSOL] + H2O [CCO-CYTOSOL] => beta-D-glucopyranose [CCO-CYTOSOL] + ADP [CCO-CYTOSOL] + phosphate [CCO-CYTOSOL] + H+ [CCO-CYTOSOL]

2724. TRANS-RXN-320-Glucopyranose/ATP/WATER//Glucopyranose/ADP/Pi/PROTON.53., EC 3.6.3.17
   D-glucopyranose [CCO-PERI-BAC] + ATP [CCO-CYTOSOL] + H2O [CCO-CYTOSOL] => D-glucopyranose [CCO-CYTOSOL] + ADP [CCO-CYTOSOL] + phosphate [CCO-CYTOSOL] + H+ [CCO-CYTOSOL]

2725. transport of glucose by PTS, EC 2.7.1.199
   an [HPr protein]-Npi-phospho-L-histidine [CCO-CYTOSOL] + D-glucopyranose [CCO-PERI-BAC] => D-glucopyranose 6-phosphate [CCO-CYTOSOL] + an [HPr]-L-histidine [CCO-CYTOSOL]
   Genes: (b1819 and b1818 and b1817) or (b3722) or (b1101 and b2417)

2726. TRANS-RXN-157-Hpr-pi-phospho-L-histidines/Glucopyranose//D-glucopyranose-6-phosphate/Hpr-Histidine.85., EC 2.7.1.199
   an [HPr protein]-Npi-phospho-L-histidine [CCO-CYTOSOL] + D-glucopyranose [CCO-PERI-BAC] => D-glucopyranose 6-phosphate [CCO-CYTOSOL] + an [HPr]-L-histidine [CCO-CYTOSOL]
   Genes: (b1819 and b1818 and b1817) or (b3722) or (b1101 and b2417)

2727. TRANS-RXN-157-Hpr-pi-phospho-L-histidines/Glucopyranose//GLC-6-P/Hpr-Histidine.65., EC 2.7.1.199
   an [HPr protein]-Npi-phospho-L-histidine [CCO-CYTOSOL] + D-glucopyranose [CCO-PERI-BAC] => beta-D-glucose 6-phosphate [CCO-CYTOSOL] + an [HPr]-L-histidine [CCO-CYTOSOL]
   Genes: (b1819 and b1818 and b1817) or (b3722) or (b1101 and b2417)

2728. TRANS-RXN-157-Hpr-pi-phospho-L-histidines/Glucopyranose//ALPHA-GLC-6-P/Hpr-Histidine.71., EC 2.7.1.199
   an [HPr protein]-Npi-phospho-L-histidine [CCO-CYTOSOL] + D-glucopyranose [CCO-PERI-BAC] => alpha-D-glucose 6-phosphate [CCO-CYTOSOL] + an [HPr]-L-histidine [CCO-CYTOSOL]
   Genes: (b1819 and b1818 and b1817) or (b3722) or (b1101 and b2417)

2729. 2.4.99.3-RXN, EC 2.4.99.-
   CMP-N-acetyl-beta-neuraminate + beta-D-galactosyl-(1->3)-N-acetyl-alpha-D-galactosaminyl-R <=> alpha-N-acetylneuraminyl-(2->3)-beta-D-galactosyl-(1->3)-N-acetyl-D-galactosaminyl-R + CMP + H+  (CCO-GOLGI-LUM)
   Genes: HS04994

2730. RXN0-5057
   alpha-Kdo-(2->4)-alpha-Kdo-(2->6)-lipid IVA + ADP-L-glycero-beta-D-manno-heptose => H+ + heptosyl-Kdo2-lipid IVA + ADP  (CCO-CYTOSOL)
   Genes: b3621

2731. TRANS-RXN-237-HEPTOSYL-KDO2-LIPID-IVA//HEPTOSYL-KDO2-LIPID-IVA.49.
   heptosyl-Kdo2-lipid IVA [CCO-CYTOSOL] => heptosyl-Kdo2-lipid IVA [CCO-EXTRACELLULAR]
   Genes: b0641 and b0054 and b4261 and b3201 and b4262 and b3199 and b3200

2732. 3.6.3.39-RXN-HEPTOSYL-KDO2-LIPID-IVA/ATP/WATER//HEPTOSYL-KDO2-LIPID-IVA/ADP/Pi/PROTON.73.
   heptosyl-Kdo2-lipid IVA [CCO-CYTOSOL] + ATP [CCO-CYTOSOL] + H2O [CCO-CYTOSOL] => heptosyl-Kdo2-lipid IVA [CCO-PERI-BAC] + ADP [CCO-CYTOSOL] + phosphate [CCO-CYTOSOL] + H+ [CCO-CYTOSOL]
   Genes: b0914

2733. TRANS-RXN0-531-HEPTOSYL-KDO2-LIPID-IVA//HEPTOSYL-KDO2-LIPID-IVA.49.
   heptosyl-Kdo2-lipid IVA [CCO-PERI-BAC] => heptosyl-Kdo2-lipid IVA [CCO-EXTRACELLULAR]

2734. 5-nitrosalicylate dioxygenase, EC 1.13.11.64
   5-nitrosalicylate + oxygen => 2-oxo-3-(5-oxofuran-2-ylidene)propanoate + nitrite + H+  (CCO-CYTOSOL)
   Genes: G-15152

2735. 3.5.3.21-RXN
   2 H+ + methylenediurea + 2 H2O <=> N-(hydroxymethyl)urea + 2 ammonium + CO2  (CCO-CYTOSOL)

2736. 3.2.1.47-RXN-D-GALACTOSYL-D-GALACTOSYL-D-GLUCOSYL-N-A/WATER//Lactosyl-Ceramides/ALPHA-D-GALACTOSE.85.
   a D-galactosyl-(1->4)-beta-D-galactosyl-(1->4)-beta-D-glucosyl-(1<-->1)-ceramide + H2O => a beta-D-galactosyl-(1->4)-beta-D-glucosyl-(1<-->1)-ceramide + alpha-D-galactose  (CCO-CYTOSOL)

2737. 2.4.99.9-RXN
   a beta-D-galactosyl-(1->4)-beta-D-glucosyl-(1<-->1)-ceramide + CMP-N-acetyl-beta-neuraminate <=> a 1-O-[O-(N-acetyl-alpha-neuraminyl)-2,3-beta-D-galactosyl-1,4-beta-D-glucosyl]ceramide + CMP  (CCO-CYTOSOL)

2738. 2.4.1.92-RXN
   UDP-N-acetyl-alpha-D-galactosamine + a 1-O-[O-(N-acetyl-alpha-neuraminyl)-2,3-beta-D-galactosyl-1,4-beta-D-glucosyl]ceramide <=> gangloside GM2 + H+ + UDP  (CCO-CYTOSOL)

2739. GM1-synthase, EC 2.4.1.62
   UDP-alpha-D-galactose + gangloside GM2 <=> ganglioside GM1a + H+ + UDP  (CCO-CYTOSOL)

2740. 2.4.99.2-RXN
   ganglioside GM1a + CMP-N-acetyl-beta-neuraminate <=> an N-acetylneuraminyl-D-galactosyl-N-acetyl-D-galactosaminyl-(N-acetylneuraminyl)-D-galactosyl-D-glucosylceramide + CMP  (CCO-CYTOSOL)

2741. 2.4.1.206-RXN
   UDP-N-acetyl-alpha-D-glucosamine + a beta-D-galactosyl-(1->4)-beta-D-glucosyl-(1<-->1)-ceramide => an N-acetyl-D-glucosaminyl-1,3-beta-D-galactosyl-1,4-beta-D-glucosylceramide + UDP + H+  (CCO-CYTOSOL)

2742. 2.4.1.86-RXN
   an N-acetyl-D-glucosaminyl-1,3-beta-D-galactosyl-1,4-beta-D-glucosylceramide + UDP-alpha-D-galactose <=> H+ + UDP + 1,3-beta-D-galactosyl-N-acetyl-D-glucosaminyl-1,3-beta-D-galactosyl-1,4-D-glucosylceramide  (CCO-CYTOSOL)

2743. lactotriosylceramide beta-1,4-galactosyltransferase, EC 2.4.1.-
   an N-acetyl-D-glucosaminyl-1,3-beta-D-galactosyl-1,4-beta-D-glucosylceramide + UDP-alpha-D-galactose <=> beta-D-Gal-(1->4)-beta-D-GlcNAc-(1->3)-beta-D-Gal-(1->4)-beta-D-Glc-(1<-->1)-ceramide + UDP + H+  (CCO-CYTOSOL)
   Genes: HS04504

2744. 2.4.1.164-RXN
   UDP-N-acetyl-alpha-D-glucosamine + beta-D-Gal-(1->4)-beta-D-GlcNAc-(1->3)-beta-D-Gal-(1->4)-beta-D-Glc-(1<-->1)-ceramide <=> N-acetyl-D-glucosaminyl-1,6-beta-D-galactosyl-1,4-N-acetyl-beta-D-glucosaminyl-1,3-beta-D-galactosyl-1,4 beta-D-glucosylceramide + UDP + H+  (CCO-CYTOSOL)

2745. 2.4.1.163-RXN
   UDP-N-acetyl-alpha-D-glucosamine + beta-D-Gal-(1->4)-beta-D-GlcNAc-(1->3)-beta-D-Gal-(1->4)-beta-D-Glc-(1<-->1)-ceramide <=> beta-D-GlcNAc-(1->3)-beta-D-Gal-(1->4)-beta-D-GlcNAc-(1->3)-beta-D-Gal-(1->4)-beta-D-Glc-(1<-->1)-ceramide + UDP + H+  (CCO-CYTOSOL)

2746. GDP fucose-lactose fucosyltransferase, EC 2.4.1.69
   GDP-L-fucose + beta-D-Gal-(1->4)-beta-D-GlcNAc-(1->3)-beta-D-Gal-(1->4)-beta-D-Glc-(1<-->1)-ceramide <=> III2-alpha-fucosyllactotetraosylceramide + GDP + H+  (CCO-CYTOSOL)

2747. 2.4.1.228-RXN
   UDP-alpha-D-galactose + a beta-D-galactosyl-(1->4)-beta-D-glucosyl-(1<-->1)-ceramide <=> an alpha-D-galactosyl-(1->4)-beta-D-galactosyl-(1->4)-beta-D-glucosylceramide + H+ + UDP  (CCO-CYTOSOL)

2748. 2.4.1.79-RXN
   UDP-N-acetyl-alpha-D-galactosamine + an alpha-D-galactosyl-(1->4)-beta-D-galactosyl-(1->4)-beta-D-glucosylceramide <=> an N-acetyl-beta-D-galactosaminyl-(1,3)-alpha-D-galactosyl-(1,4)-beta-D-galactosyl-(1,4)-beta-D-glucosylceramide + H+ + UDP  (CCO-CYTOSOL)

2749. 2.4.1.88-RXN
   UDP-N-acetyl-alpha-D-galactosamine + an N-acetyl-beta-D-galactosaminyl-(1,3)-alpha-D-galactosyl-(1,4)-beta-D-galactosyl-(1,4)-beta-D-glucosylceramide <=> N-acetyl-alpha-D-galactosaminyl-(1->3)-N-acetyl-beta-D-galactosaminyl-(1->3)-alpha-D-galactosyl-(1->4)-beta-D-galactosyl-(1->4)-beta-D-glucosylceramide + H+ + UDP  (CCO-CYTOSOL)

2750. 2.4.99.11-RXN
   a beta-D-galactosyl-(1->4)-beta-D-glucosyl-(1<-->1)-ceramide + CMP-N-acetyl-beta-neuraminate <=> an alpha-N-acetylneuraminyl-2,6-beta-galactosyl-1,4-beta-D-glucosylceramide + CMP + H+  (CCO-CYTOSOL)

2751. 1-4 galactosyltransferase, EC 2.4.1.274
   UDP-alpha-D-galactose + a D-glucosyl-N-acylsphingosine <=> a beta-D-galactosyl-(1->4)-beta-D-glucosyl-(1<-->1)-ceramide + H+ + UDP  (CCO-CYTOSOL)
   Genes: HS04210

2752. 3.2.1.47-RXN-D-GALACTOSYL-D-GALACTOSYL-D-GLUCOSYL-N-A/WATER//Lactosyl-Ceramides/GALACTOSE.77.
   a D-galactosyl-(1->4)-beta-D-galactosyl-(1->4)-beta-D-glucosyl-(1<-->1)-ceramide + H2O => a beta-D-galactosyl-(1->4)-beta-D-glucosyl-(1<-->1)-ceramide + beta-D-galactose  (CCO-CYTOSOL)

2753. 3.2.1.47-RXN
   a D-galactosyl-(1->4)-beta-D-galactosyl-(1->4)-beta-D-glucosyl-(1<-->1)-ceramide + H2O => a beta-D-galactosyl-(1->4)-beta-D-glucosyl-(1<-->1)-ceramide + Galactose  (CCO-CYTOSOL)

2754. fructoselysine transporter via diffusion (extracellular)
   D-fructosyl-L-lysine [CCO-PERI-BAC] => D-fructosyl-L-lysine [CCO-CYTOSOL]
   Genes: b3370

2755. 1.6.99.12-RXN, EC 1.16.1.6
   cyanocob(III)alamin + NADPH => cob(I)alamin + NADP+ + hydrogen cyanide  (CCO-CYTOSOL)

2756. NADH:cob(II)alamin oxidoreductase, EC 1.16.1.4
   H+ + 2 cob(I)alamin + NAD+ <=> 2 cob(II)alamin + NADH  (CCO-CYTOSOL)

2757. NADPH:aquacob(III)alamin oxidoreductase, EC 1.16.1.5
   2 cob(II)alamin + NADP+ + 2 H2O + H+ <=> 2 aquacobalamin + NADPH  (CCO-CYTOSOL)

2758. NADH:cob(III)alamine oxidoreductase, EC 1.16.1.3
   2 cob(II)alamin + NAD+ + 2 H2O + H+ <=> 2 aquacobalamin + NADH  (CCO-CYTOSOL)
   Genes: G-10077

2759. (S)-HbHNL, EC 4.1.2.47
   an aromatic (S)-hydroxynitrile <=> hydrogen cyanide + an aryl aldehyde  (CCO-CYTOSOL)
   Genes: G-12222

2760. aryl-aldehyde oxidase, EC 1.2.3.9
   an aryl aldehyde + oxygen + H2O => an aromatic carboxylate + hydrogen peroxide  (CCO-CYTOSOL)

2761. aryl-aldehyde dehydrogenase, EC 1.2.1.29
   an aryl aldehyde + H2O + NAD+ <=> an aromatic carboxylate + NADH + H+  (CCO-CYTOSOL)

2762. aromatic acid reductase, EC 1.2.1.30
   AMP + diphosphate + NADP+ + an aryl aldehyde <=> ATP + NADPH + an aromatic carboxylate  (CCO-CYTOSOL)

2763. RXN-15161, EC 2.7.1.205
   an [HPr protein]-Npi-phospho-L-histidine [CCO-IN] + beta-D-cellobiose [CCO-OUT] => beta-D-cellobiose 6'-phosphate [CCO-IN] + an [HPr]-L-histidine [CCO-IN]

2764. TRANS-RXN0-462.cp
   4-amino-2-methyl-5-pyrimidinemethanol [CCO-PERI-BAC] => 4-amino-2-methyl-5-pyrimidinemethanol [CCO-CYTOSOL]

2765. 3-deoxy-D-manno-octulosonate hydrolase, EC 3.2.1.-
   alpha-D-Kdo-(2->4)-alpha-D-Kdo-(2->6)-lipid A + H2O <=> 3-deoxy-alpha-D-manno-octulosonate + Kdo-lipid A  (CCO-CYTOSOL)
   Genes: FTL_0464 and FTL_0465

2766. TRANS-RXN-237-CPD-12903//CPD-12903.21.
   Kdo-lipid A [CCO-CYTOSOL] => Kdo-lipid A [CCO-EXTRACELLULAR]
   Genes: b0641 and b0054 and b4261 and b3201 and b4262 and b3199 and b3200

2767. 3.6.3.39-RXN-CPD-12903/ATP/WATER//CPD-12903/ADP/Pi/PROTON.45.
   Kdo-lipid A [CCO-CYTOSOL] + ATP [CCO-CYTOSOL] + H2O [CCO-CYTOSOL] => Kdo-lipid A [CCO-PERI-BAC] + ADP [CCO-CYTOSOL] + phosphate [CCO-CYTOSOL] + H+ [CCO-CYTOSOL]
   Genes: b0914

2768. TRANS-RXN0-531-CPD-12903//CPD-12903.21.
   Kdo-lipid A [CCO-PERI-BAC] => Kdo-lipid A [CCO-EXTRACELLULAR]

2769. RXN-14290
   dATP + 2 hydroxyl radical => 2-hydroxy-dATP + H2O  (CCO-CYTOSOL)

2770. (2'-deoxy) ribonucleoside 5'-triphosphate pyrophosphohydrolase, EC 3.6.1.56
   2-hydroxy-dATP + H2O => 2-hydroxy-dAMP + diphosphate + H+  (CCO-CYTOSOL)
   Genes: (b1759) or (HS02879)

2771. (gamma-L-glutamyl)-1-N-(4-hydroxymethylphenyl)hydrazine:(acceptor) gamma-glutamyltransferase, EC 2.3.2.9
   agaritine + a non-glutamylated glutamyl acceptor <=> 4-hydroxymethylphenylhydrazine + a gamma-glutamylated glutamyl acceptor  (CCO-CYTOSOL)

2772. 3.6.3.25-RXN
   sulfate [CCO-EXTRACELLULAR] + ATP [CCO-CYTOSOL] + H2O [CCO-CYTOSOL] => sulfate [CCO-CYTOSOL] + ADP [CCO-CYTOSOL] + phosphate [CCO-CYTOSOL] + H+ [CCO-CYTOSOL]

2773. Nicotinamide riboside transport
   1-(beta-D ribofuranosyl)nicotinamide [CCO-PERI-BAC] => 1-(beta-D ribofuranosyl)nicotinamide [CCO-CYTOSOL]
   Genes: b0751

2774. RXN-13430[CCO-PERI-BAC]-CPD-14018/WATER//5Z8Z11Z14Z17Z-EICOSAPENTAENOATE/CO-A/PROTON.75., EC 3.1.2.2
   icosapentaenoyl-CoA + H2O => icosapentaenoate + coenzyme A + H+  (CCO-PERI-BAC)

2775. TRANS-RXN0-443-5Z8Z11Z14Z17Z-EICOSAPENTAENOATE//5Z8Z11Z14Z17Z-EICOSAPENTAENOATE.65.
   icosapentaenoate [CCO-PERI-BAC] => icosapentaenoate [CCO-CYTOSOL]

2776. 5.3.3.13-RXN
   icosapentaenoate <=> (5Z,7E,9E,14Z,17Z)-icosapentaenoate  (CCO-CYTOSOL)

2777. RXN-12978, EC 6.2.1.3
   icosapentaenoate + ATP + coenzyme A => icosapentaenoyl-CoA + diphosphate + AMP  (CCO-CYTOSOL)
   Genes: YER015W

2778. RXN-13430[CCO-CYTOSOL]-CPD-14018/WATER//5Z8Z11Z14Z17Z-EICOSAPENTAENOATE/CO-A/PROTON.74., EC 3.1.2.2
   icosapentaenoyl-CoA + H2O => icosapentaenoate + coenzyme A + H+  (CCO-CYTOSOL)

2779. RXN0-5208, EC 2.7.7.-
   H+ + ATP + ATP => 5',5'''-diadenosine tetraphosphate + diphosphate  (CCO-CYTOSOL)
   Genes: (b4129) or (b0594)

2780. P1,P4-Bis(5'-adenosyl) tetraphosphate nucleotidohydrolase, EC 3.6.1.61
   5',5'''-diadenosine tetraphosphate + H2O <=> ATP + AMP + 2 H+  (CCO-CYTOSOL)

2781. ADP:ATP adenylyltransferase, EC 2.7.7.53
   H+ + ATP + ADP <=> phosphate + 5',5'''-diadenosine tetraphosphate  (CCO-CYTOSOL)
   Genes: YCL050C

2782. 3.6.1.41-RXN
   H2O + 5',5'''-diadenosine tetraphosphate => 2 H+ + 2 ADP  (CCO-CYTOSOL)
   Genes: b0049

2783. 3.6.3.41-RXN
   heme b [CCO-CYTOSOL] + ATP [CCO-CYTOSOL] + H2O [CCO-CYTOSOL] <=> heme b [CCO-PERI-BAC] + ADP [CCO-CYTOSOL] + phosphate [CCO-CYTOSOL] + H+ [CCO-CYTOSOL]

2784. 3.6.3.41-RXN-CPD-11675/ATP/WATER//CPD-11675/ADP/Pi/PROTON.45.
   ferriheme b [CCO-CYTOSOL] + ATP [CCO-CYTOSOL] + H2O [CCO-CYTOSOL] <=> ferriheme b [CCO-PERI-BAC] + ADP [CCO-CYTOSOL] + phosphate [CCO-CYTOSOL] + H+ [CCO-CYTOSOL]

2785. propionate transport via diffusion
   propanoate [CCO-PERI-BAC] => propanoate [CCO-CYTOSOL]
   Genes: b1015

2786. Acetyl-CoA:propanoate CoA-transferase, EC 2.8.3.1
   propanoyl-CoA + (S)-lactate <=> propanoate + (S)-lactoyl-CoA  (CCO-CYTOSOL)

2787. Lactoyl-CoA hydro-lyase, EC 4.2.1.-
   (S)-lactoyl-CoA <=> acryloyl-CoA + H2O  (CCO-CYTOSOL)

2788. beta-Alanyl-CoA cmmonia-lyase, EC 4.3.1.6
   beta-alanyl-CoA <=> ammonium + acryloyl-CoA  (CCO-CYTOSOL)
   Genes: G-17976

2789. RXN-14727, EC 3.5.1.4
   propionamide + H2O <=> propanoate + ammonium  (CCO-CYTOSOL)
   Genes: G-9864

2790. Propanoate:CoA ligase (ADP-forming), EC 6.2.1.13
   propanoate + coenzyme A + ATP <=> propanoyl-CoA + ADP + phosphate  (CCO-CYTOSOL)

2791. 2.3.1.154-RXN, EC 2.3.1.176
   propanoyl-CoA + 4,8,12-trimethyltridecanoyl-CoA <=> coenzyme A + 3-oxopristanoyl-CoA  (CCO-CYTOSOL)

2792. (S)-2-Methyl-3-oxopropanoyl-CoA carboxy-lyase, EC 4.1.1.41
   (S)-methylmalonyl-CoA + H+ <=> CO2 + propanoyl-CoA  (CCO-CYTOSOL)
   Genes: G-14905

2793. 2-HALOACID-DEHALOGENASE-RXN, EC 3.8.1.2, 3.8.1.10
   an (S)-2-haloacid + H2O => an (R)-2-hydroxyacid + a halide anion + H+  (CCO-CYTOSOL)
   Genes: (G-17919) or (G-256)

2794. 3.8.1.11-RXN
   an (S)-2-haloacid + H2O <=> an (S)-2-hydroxyacid + a halide anion + H+  (CCO-CYTOSOL)

2795. (R,S)-2-haloacid dehalogenase (configuration-inverting), EC 3.8.1.9, 3.8.1.10
   an (R)-2-haloacid + H2O <=> an (S)-2-hydroxyacid + a halide anion + H+  (CCO-CYTOSOL)

2796. (S)-2-haloacid dehalogenase (configuration-retaining), EC 3.8.1.11
   an (R)-2-haloacid + H2O <=> an (R)-2-hydroxyacid + a halide anion + H+  (CCO-CYTOSOL)

2797. (S)-2-hydroxy-acid oxidase, EC 1.1.3.15
   oxygen + an (S)-2-hydroxyacid => hydrogen peroxide + a 2-oxo carboxylate  (CCO-CYTOSOL)

2798. ATP:GTP adenylyltransferase (cyclizing), EC 2.7.7.86
   ATP + GTP <=> 2 diphosphate + cyclic Gp(2'-5')Ap(3'-5')  (CCO-CYTOSOL)

2799. RXN-15540
   pppGp(2'-5')A <=> cyclic Gp(2'-5')Ap(3'-5') + diphosphate  (CCO-CYTOSOL)

2800. alpha-Pinene monooxygenase, EC 1.14.13.155
   (-)-alpha-pinene + NADH + H+ + oxygen => alpha-pinene oxide + NAD+ + H2O  (CCO-CYTOSOL)

2801. alpha-Pinene-oxide lyase (decyclizing), EC 5.5.1.10
   alpha-pinene oxide <=> (Z)-2-methyl-5-isopropylhexa-2,5-dienal  (CCO-CYTOSOL)

2802. RXN-15223
   aldehydo-D-tyvelose => alpha-D-tyvelopyranose  (CCO-CYTOSOL)

2803. (-)-menthol,NADPH:oxygen oxidoreductase (8-hydroxylating), EC 1.14.13.46
   (-)-menthol + oxygen + NADPH + H+ => p-menthane-3,8-diol + H2O + NADP+  (CCO-CYTOSOL)

2804. RXN-16166, EC 5.1.3.-
   GDP-6-deoxy-4-keto-D-lyxo-heptose <=> GDP-6-deoxy-4-keto-L-ribo-heptose  (CCO-CYTOSOL)
   Genes: G-43805

2805. RXN-16168, EC 5.1.3.-
   GDP-6-deoxy-4-keto-L-ribo-heptose <=> GDP-6-deoxy-4-keto-L-xylo-heptose  (CCO-CYTOSOL)
   Genes: G-43805

2806. RXN-16169, EC 1.1.1.-
   GDP-6-deoxy-4-keto-L-xylo-heptose + NADPH + H+ <=> GDP-6-deoxy-L-gluco-heptose + NADP+  (CCO-CYTOSOL)
   Genes: G-43806

2807. RXN-16167, EC 5.1.3.-
   GDP-6-deoxy-4-keto-D-arabino-heptose <=> GDP-6-deoxy-4-keto-L-xylo-heptose  (CCO-CYTOSOL)
   Genes: G-43805

2808. RXN-10452, EC 1.14.13.-
   (-)-jasmonate + oxygen + NADPH + H+ => trans-11-hydroxyjasmonate + NADP+ + H2O  (CCO-CYTOSOL)

2809. RXN-17621
   2-butanol + oxygen + NADPH + H+ <=> but-1-en-3-ol + NADP+ + 2 H2O  (CCO-CYTOSOL)

2810. (2E,6E)-farnesyl diphosphate lyase (cyclizing, (-)-beta-santalene-forming)
   (2E,6E)-farnesyl diphosphate <=> (+)-epi-beta-santalene + diphosphate  (CCO-CYTOSOL)

2811. 1.1.1.166-RXN
   NAD+ + (1S,3R,4S)-3,4-dihydroxycyclohexane-1-carboxylate <=> H+ + NADH + (1S,4S)-4-hydroxy-3-oxocyclohexane-1-carboxylate  (CCO-CYTOSOL)

2812. RXN-15717, EC 6.3.1.-
   2-amino-3-hydroxycyclopent-2-enone + 2,4,6-octatrienoate + ATP <=> 2,4,6-octatrienyl-2-amino-3-hydroxycyclopent-2-enone + AMP + diphosphate  (CCO-CYTOSOL)
   Genes: G-34496

2813. tellurite:Na+ symport
   tellurite [CCO-PERI-BAC] => tellurite [CCO-CYTOSOL]
   Genes: b4067

2814. RXN0-6576, EC 2.1.1.265
   tellurite + S-adenosyl-L-methionine => methanetelluronate + S-adenosyl-L-homocysteine  (CCO-CYTOSOL)
   Genes: b1430

2815. RXN-9861, EC 5.5.1.7
   (+)-2-chloromuconolactone <=> 2-chloro-cis,cis-muconate + H+  (CCO-CYTOSOL)
   Genes: (G-10989) or ()

2816. RXN0-6511
   2-oxepin-2(3H)-ylideneacetyl-CoA + NADP+ + 2 H2O => 3-oxo-5,6-didehydrosuberyl-CoA + NADPH + 2 H+  (CCO-CYTOSOL)
   Genes: b1387

2817. RXN-14005, EC 3.6.1.-
   8-oxo-dADP + H2O => 8-oxo-dAMP + phosphate + H+  (CCO-CYTOSOL)
   Genes: HS16226

2818. RXN-12105-25-DIDEHYDRO-D-GLUCONATE/NADH/PROTON//CPD-13059/NAD.52., EC 1.1.1.-
   2,5-didehydro-D-gluconate + NADH + H+ <=> 2-keto-L-gulonate + NAD+  (CCO-CYTOSOL)

2819. RXN-17716
   an anthocyanidin with a 3-hydroxy group + 2 NADPH + H+ => a (2S,3R)-flavan-3-ol + 2 NADP+  (CCO-CYTOSOL)
   Genes: G-44583

2820. ((+/-))-5-[(tert-butylamino)-2'-hydroxypropoxy]-1,2,3,4-tetrahydro-1-naphthol:NADP+ oxidoreductase, EC 1.1.1.160
   (+-)-5-[(tert-butylamino)-2'-hydroxypropoxy]-1,2,3,4-tetrahydro-1-naphthol + NADP+ <=> (+-)-5-[(tert-butylamino)-2'-hydroxypropoxy]-3,4-dihydro-1(2H)-naphthalenone + NADPH + H+  (CCO-CYTOSOL)

2821. RXN-14199, EC 3.6.1.5
   dUTP + 2 H2O => dUMP + 2 phosphate + 2 H+  (CCO-CYTOSOL)
   Genes: (HS00665) or (HS06471) or (BSU30630) or (YER005W) or (G-14687) or (G-14688) or (G-14689)

2822. ADPase
   dUDP + H2O <=> dUMP + phosphate + H+  (CCO-CYTOSOL)
   Genes: (BSU30630) or (HS09501)

2823. ATP:dTMP phosphotransferase, EC 2.7.4.13
   ATP + dUMP => ADP + dUDP  (CCO-CYTOSOL)

2824. 2.7.4.10-RXN-DUTP/AMP//DUDP/ADP.19.
   dUTP + AMP <=> dUDP + ADP  (CCO-CYTOSOL)

2825. RXN-14143[CCO-CYTOSOL]-DUMP/WATER//DEOXYURIDINE/Pi.41., EC 3.1.3.89
   dUMP + H2O => 2'-deoxyuridine + phosphate  (CCO-CYTOSOL)
   Genes: (b2361) or (b2291)

2826. RXN-16286[CCO-CYTOSOL]-CPD-12819/KDO2-LIPID-A//CPD66-34/CPD-11653.56., EC 2.7.8.42
   1,2-dipalmitoyl-phosphatidyl-ethanolamine + alpha-D-Kdo-(2->4)-alpha-D-Kdo-(2->6)-lipid A => 1,2-dipalmitoylglycerol + 7-O-[2-aminoethoxy(hydroxy)phosphoryl]-alpha-D-Kdo-(2->4)-alpha-D-Kdo-(2->6)-lipid A  (CCO-CYTOSOL)
   Genes: b3546

2827. TRANS-RXN-237-CPD-11653//CPD-11653.21.
   7-O-[2-aminoethoxy(hydroxy)phosphoryl]-alpha-D-Kdo-(2->4)-alpha-D-Kdo-(2->6)-lipid A [CCO-CYTOSOL] => 7-O-[2-aminoethoxy(hydroxy)phosphoryl]-alpha-D-Kdo-(2->4)-alpha-D-Kdo-(2->6)-lipid A [CCO-EXTRACELLULAR]
   Genes: b0641 and b0054 and b4261 and b3201 and b4262 and b3199 and b3200

2828. 3.6.3.39-RXN-CPD-11653/ATP/WATER//CPD-11653/ADP/Pi/PROTON.45.
   7-O-[2-aminoethoxy(hydroxy)phosphoryl]-alpha-D-Kdo-(2->4)-alpha-D-Kdo-(2->6)-lipid A [CCO-CYTOSOL] + ATP [CCO-CYTOSOL] + H2O [CCO-CYTOSOL] => 7-O-[2-aminoethoxy(hydroxy)phosphoryl]-alpha-D-Kdo-(2->4)-alpha-D-Kdo-(2->6)-lipid A [CCO-PERI-BAC] + ADP [CCO-CYTOSOL] + phosphate [CCO-CYTOSOL] + H+ [CCO-CYTOSOL]
   Genes: b0914

2829. TRANS-RXN0-531-CPD-11653//CPD-11653.21.
   7-O-[2-aminoethoxy(hydroxy)phosphoryl]-alpha-D-Kdo-(2->4)-alpha-D-Kdo-(2->6)-lipid A [CCO-PERI-BAC] => 7-O-[2-aminoethoxy(hydroxy)phosphoryl]-alpha-D-Kdo-(2->4)-alpha-D-Kdo-(2->6)-lipid A [CCO-EXTRACELLULAR]

2830. RXN-16286[CCO-CYTOSOL]-CPD-17315/KDO2-LIPID-A//CPD-17271/CPD-11653.57., EC 2.7.8.42
   1,2-dipalmitoyl-phosphatidyl-N-dimethylethanolamine + alpha-D-Kdo-(2->4)-alpha-D-Kdo-(2->6)-lipid A => 1-stearoyl-2-palmitoyl-glycerol + 7-O-[2-aminoethoxy(hydroxy)phosphoryl]-alpha-D-Kdo-(2->4)-alpha-D-Kdo-(2->6)-lipid A  (CCO-CYTOSOL)
   Genes: b3546

2831. 2-ACYLGLYCEROL-O-ACYLTRANSFERASE-RXN-CPD66-43/STEAROYL-COA//CPD-17271/CO-A.38., EC 2.3.1.22
   2-palmitoylglycerol + stearoyl-CoA <=> 1-stearoyl-2-palmitoyl-glycerol + coenzyme A  (CCO-CYTOSOL)

2832. RXN-16030, EC 3.1.3.4
   1-stearoyl-2-palmitoyl-sn-glycerol 3-phosphate + H2O <=> 1-stearoyl-2-palmitoyl-glycerol + phosphate  (CCO-CYTOSOL)
   Genes: (AT2G01180) or (AT1G15080) or (YDR284C) or (YDR503C) or (YMR165C) or (G66-31698)

2833. 4.3.1.15-RXN
   2,3-diaminopropanoate + H2O => 2 ammonium + pyruvate  (CCO-CYTOSOL)
   Genes: b2871

2834. RXN-15357, EC 1.1.1.-
   cortisol + NADH + H+ <=> 20alpha-hydroxycortisol + NAD+  (CCO-CYTOSOL)
   Genes: G-18012

2835. 1.13.11.38-RXN
   oxygen + 1-hydroxy-2-naphthoate => H+ + (3E)-4-(2-carboxyphenyl)-2-oxobut-3-enoate  (CCO-CYTOSOL)

2836. RXN0-6998, EC 2.1.1.266
   adenine2030 in 23S rRNA + S-adenosyl-L-methionine => an N6-methyladenine2030 in 23S rRNA + S-adenosyl-L-homocysteine + H+  (CCO-CYTOSOL)
   Genes: b3499

2837. RXN-15844, EC 2.1.1.311
   S-adenosyl-L-methionine + a cytosine2278 in 25S rRNA => S-adenosyl-L-homocysteine + a 5-methylcytosine2278 in 25S rRNA + H+  (CCO-CYTOSOL)
   Genes: YNL022C

2838. TRANS-RXNAVI-26524
   H+ [CCO-PERI-BAC] + melibionate [CCO-PERI-BAC] => H+ [CCO-CYTOSOL] + melibionate [CCO-CYTOSOL]
   Genes: (b4120) or (b0343)

2839. RXN-17754
   melibionate + H2O => alpha-D-galactose + D-gluconate  (CCO-CYTOSOL)
   Genes: b4119

2840. RXN-17335-CPD-7733/NADH/OXYGEN-MOLECULE/PROTON//CPD-18733/NAD/WATER.58.
   aurachin C + NADH + oxygen + H+ => 4-hydroxy-2-methyl-3-oxo-4-farnesyl-3,4-dihydroquinoline-1-oxide + NAD+ + H2O  (CCO-CYTOSOL)
   Genes: G-17840

2841. RXN-17420, EC 1.1.1.394
   aurachin B + NAD+ + H2O <=> 4-hydroxy-2-methyl-3-oxo-4-farnesyl-3,4-dihydroquinoline-1-oxide + NADH + H+  (CCO-CYTOSOL)
   Genes: G-17838

2842. RXN-17335-CPD-7733/NADPH/OXYGEN-MOLECULE/PROTON//CPD-18733/NADP/WATER.60.
   aurachin C + NADPH + oxygen + H+ => 4-hydroxy-2-methyl-3-oxo-4-farnesyl-3,4-dihydroquinoline-1-oxide + NADP+ + H2O  (CCO-CYTOSOL)
   Genes: G-17840

2843. TRANS-RXN-201.ce
   cis-zeatin [CCO-EXTRACELLULAR] + H+ [CCO-EXTRACELLULAR] => cis-zeatin [CCO-CYTOSOL] + H+ [CCO-CYTOSOL]
   Genes: G-11280

2844. D-Glucurono-6,2-lactone lactonohydrolase, EC 3.1.1.19
   H2O + D-Glucurono-6,2-lactone => D-glucopyranuronate + H+  (CCO-CYTOSOL)

2845. NONENAL-RXN
   (3E)-3-nonenal <=> t-2-nonenal  (CCO-CYTOSOL)

2846. 2.3.1.99-RXN
   feruloyl-CoA + L-quinate <=> O-feruloylquinate + coenzyme A  (CCO-CYTOSOL)